495.31 (emmamglass/PATHGENN): Carotenoid biosynthesis
Organism: Neisseria elongata
10 reactions and 4 genes.
The model file names no subsystems; reactions are grouped by the subsystem or pathway that their identifiers have in BiGG, VMH, KEGG or MetaCyc, so a group may be only a fragment of its pathway.
Gene identifiers with a prefix, such as azo:azo1883, appear to be sequence matches in KEGG and can belong to other species.

reaction | equation | compartment | EC | gene rule | PMID
Prephytoene-Diphosphate Synthase | 2 Geranylgeranyl diphosphate → PPi + H+ + Prephytoene diphosphate | cytosol | 2.5.1.32, 2.5.1.99 | azo:azo1883 or nel:NELON_09785 | -
Prephytoene-Diphosphate Synthase | Prephytoene diphosphate ⇌ 15-cis-Phytoene + PPi + H+ | cytosol | 2.5.1.32 | azo:azo1883 or nel:NELON_09785 | -
15-cis-phytoene:plastoquinone oxidoreductase | 15-cis-Phytoene + Plastoquinone ⇌ (15Z,9'Z)-di-cis-phytofluene + Plastoquinol | cytosol | 1.3.5.5 | sva:SVA_2656 | -
15,9'-dicis-phytofluene:plastoquinone oxidoreductase | Plastoquinone + (15Z,9'Z)-di-cis-phytofluene ⇌ Plastoquinol + (6E,10Z,12E,14E,16Z,18E,20E,22Z,26E)-2,6,10,14,19,23,27,31-octamethyldotriaconta-2,6,10,12,14,16,18,20,22,26,30-undecaene | cytosol | 1.3.5.5 | sva:SVA_2656 | -
PSase | Prephytoene diphosphate ⇌ Phytoene + PPi + H+ | cytosol | 2.5.1.32 | azo:azo1883 or nel:NELON_09785 | -
S-Adenosyl-L-Methionine:Demethylspheroidene O-Methyltransferase | 3,4-Dehydrorhodopin + S-Adenosyl-L-methionine ⇌ Anhydrorhodovibrin + S-Adenosyl-homocysteine + H+ | cytosol | 2.1.1.-, 2.1.1.210 | erf:FIU90_13820 | -
S-Adenosyl-L-Methionine:Demethylspheroidene O-Methyltransferase | Hydroxyspirilloxanthin + S-Adenosyl-L-methionine ⇌ Spirilloxanthin + S-Adenosyl-homocysteine + H+ | cytosol | 2.1.1.-, 2.1.1.210 | erf:FIU90_13820 | -
S-Adenosyl-L-Methionine:Demethylspheroidene O-Methyltransferase | Rhodopin + S-Adenosyl-L-methionine ⇌ 3,4-Dihydroanhydrorhodovibrin + S-Adenosyl-homocysteine + H+ | cytosol | 2.1.1.210 | erf:FIU90_13820 | -
S-Adenosyl-L-Methionine:Demethylspheroidene O-Methyltransferase | 3',4'-Dihydrorhodovibrin + S-Adenosyl-L-methionine ⇌ 3,4,3',4'-Tetrahydrospirilloxanthin + S-Adenosyl-homocysteine + H+ | cytosol | 2.1.1.210 | erf:FIU90_13820 | -
S-Adenosyl-L-Methionine:Demethylspheroidene O-Methyltransferase | Demethylspheroidene + S-Adenosyl-L-methionine ⇌ Spheroidene + S-Adenosyl-homocysteine + H+ | cytosol | 2.1.1.210 | erf:FIU90_13820 | -

Genes: azo:azo1883, nel:NELON_09785, erf:FIU90_13820, sva:SVA_2656